ABC transporters - Azospirillum sp. TSH58
KEGG pathway azt02010
Organism: Azospirillum sp. TSH58 (Prokaryotes > Bacteria > Alphaproteobacteria > Azospirillum)
The steps and any description are KEGG's general ones. This genome's genes are matched to them by orthology.
Only part of this genome's gene assignments is listed here.
Class: Environmental Information Processing > Membrane transport

The ATP-binding cassette (ABC) transporters form one of the largest known protein families, and are widespread in bacteria, archaea, and eukaryotes. They couple ATP hydrolysis to active transport of a wide variety of substrates such as ions, sugars, lipids, sterols, peptides, proteins, and drugs. The structure of a prokaryotic ABC transporter usually consists of three components; typically two integral membrane proteins each having six transmembrane segments, two peripheral proteins that bind and hydrolyze ATP, and a periplasmic (or lipoprotein) substrate-binding protein. Many of the genes for the three components form operons as in fact observed in many bacterial and archaeal genomes. On the other hand, in a typical eukaryotic ABC transporter, the membrane spanning protein and the ATP-binding protein are fused, forming a multi-domain protein with the membrane-spanning domain (MSD) and the nucleotide-binding domain (NBD).

## Interactions and regulation (reference wiring, genes placed by orthology)
- Key: -> activation, -| inhibition, => induced expression, =| repressed expression, --- binding, -+- dissociation, ..> indirect effect, -/- lost interaction, ... state change.
- Sulfate/Thiosulfate is linked to the complex of TSH58p_24960 [cysA] + cysW + cysT (relation type not given)
- Orthophosphate is linked to the complex of TSH58p_11690 [pstB] + pstA + pstC (relation type not given)
- Nitrate/Nitrite/Cyanate is linked to the complex of TSH58p_25545 [nrtC] + TSH58p_25550 [nrtB] + TSH58p_25555 [nrtA] (relation type not given)
- Lipopolysaccharide is linked to TSH58p_18290 [wzt]/TSH58p_18415 [wzt] (relation type not given)
- Taurine is linked to the complex of tauB + tauA (relation type not given)
- Alkanesulfonate is linked to TSH58p_03825 [ssuB] group (TSH58p_03825 [ssuB], TSH58p_05420 [ssuB], TSH58p_09095 [ssuB], TSH58p_26160 [ssuB], TSH58p_28990 [ssuB], TSH58p_30885 [ssuB]) (relation type not given)
- L-Glutamate/L-Aspartate is linked to artP (relation type not given)
- Octopine/Nopaline is linked to TSH58p_12115 [occP] (relation type not given)
- Spermidine/Putrescine is linked to TSH58p_11560 [potA] (relation type not given)
- Fe3+ is linked to the complex of TSH58p_00995 [afuC] group (TSH58p_00995 [afuC], TSH58p_19975 [afuC], TSH58p_22475 [afuC], TSH58p_27670 [afuC], TSH58p_31875 [afuC]) + TSH58p_01000 [afuB] + TSH58p_01005 [afuA]/TSH58p_31870 [afuA] (relation type not given)
- Molybdate is linked to the complex of modC + modA (relation type not given)
- L-Amino acid is linked to the complex of TSH58p_04320 [aapP] + TSH58p_04315 [aapM] + TSH58p_04305 [aapJ] (relation type not given)
- Putrescine is linked to the complex of TSH58p_04570 [potI] + TSH58p_04580 [potG] (relation type not given)
- Lipopolysaccharide is linked to the complex of lptB + lptG + lptF (relation type not given)
- Heme is linked to the complex of ccmA + ccmB (relation type not given)
- Betaine/Choline/L-Proline is linked to TSH58p_02390 [proV] (relation type not given)
- Betaine/Choline/L-Proline is linked to the complex of TSH58p_28620 [opuA] + TSH58p_28610 [opuC] (relation type not given)
- L-Valine/L-Leucine/L-Isoleucine is linked to the complex of livF group (livF, TSH58p_00435 [livF], TSH58p_01325 [livF], TSH58p_01380 [livF], TSH58p_04130 [livF], TSH58p_04815 [livF], TSH58p_06390 [livF], TSH58p_08255 [livF], TSH58p_13770 [livF], TSH58p_15000 [livF], TSH58p_19435 [livF], TSH58p_19510 [livF], TSH58p_23620 [livF], TSH58p_24020 [livF], TSH58p_30435 [livF], TSH58p_31180 [livF], TSH58p_32510 [livF]) + TSH58p_00410 [livG] group (TSH58p_00410 [livG], TSH58p_01330 [livG], TSH58p_01385 [livG], TSH58p_03180 [livG], TSH58p_04125 [livG], TSH58p_04820 [livG], TSH58p_06395 [livG], TSH58p_08260 [livG], TSH58p_13775 [livG], TSH58p_15005 [livG], TSH58p_19440 [livG], TSH58p_19505 [livG], TSH58p_19625 [livG], TSH58p_22930 [livG], TSH58p_23615 [livG], TSH58p_24025 [livG], TSH58p_24180 [livG], TSH58p_30440 [livG], TSH58p_31185 [livG], TSH58p_32515 [livG]) + TSH58p_01330 [livG] group (TSH58p_01330 [livG], TSH58p_01385 [livG], TSH58p_06395 [livG], TSH58p_15010 [livH], TSH58p_00425 [livM], TSH58p_03185 [livM], TSH58p_04145 [livM], TSH58p_04825 [livM], TSH58p_08265 [livM], TSH58p_13780 [livM], TSH58p_19445 [livM], TSH58p_19500 [livM], TSH58p_19630 [livM], TSH58p_22935 [livM], TSH58p_23630 [livM], TSH58p_24005 [livM], TSH58p_24185 [livM], TSH58p_30445 [livM], TSH58p_31190 [livM], TSH58p_32520 [livM]) + TSH58p_00420 [livH] group (TSH58p_00420 [livH], TSH58p_01335 [livH], TSH58p_01390 [livH], TSH58p_03190 [livH], TSH58p_04140 [livH], TSH58p_04830 [livH], TSH58p_06400 [livH], TSH58p_08270 [livH], TSH58p_13200 [livH], TSH58p_13800 [livH], TSH58p_15010 [livH], TSH58p_19450 [livH], TSH58p_19495 [livH], TSH58p_19635 [livH], TSH58p_22940 [livH], TSH58p_23625 [livH], TSH58p_24010 [livH], TSH58p_24190 [livH], TSH58p_30450 [livH], TSH58p_31195 [livH], TSH58p_32525 [livH]) + TSH58p_00430 [livK] group (TSH58p_00430 [livK], TSH58p_01340 [livK], TSH58p_01395 [livK], TSH58p_03195 [livK], TSH58p_04135 [livK], TSH58p_04805 [livK], TSH58p_06405 [livK], TSH58p_08250 [livK], TSH58p_10735 [livK], TSH58p_12635 [livK], TSH58p_13805 [livK], TSH58p_15015 [livK], TSH58p_19455 [livK], TSH58p_19490 [livK], TSH58p_19640 [livK], TSH58p_22945 [livK], TSH58p_23610 [livK], TSH58p_24015 [livK], TSH58p_24205 [livK], TSH58p_30430 [livK], TSH58p_31025 [livK], TSH58p_31200 [livK], TSH58p_32445 [livK], TSH58p_32530 [livK]) (relation type not given)
- Urea is linked to the complex of urtE + urtD + urtC + urtB + urtA (relation type not given)
- Oligopeptide is linked to the complex of TSH58p_10365 [oppF] + TSH58p_10360 [oppC] + TSH58p_10355 [oppB] (relation type not given)
- Dipeptide/Heme/5-Aminolevulinate is linked to the complex of dppD + TSH58p_29375 [dppB] (relation type not given)
- Phospholipid is linked to the complex of TSH58p_04005 [mlaF] + TSH58p_04010 [mlaE] + TSH58p_16755 [mlaC] (relation type not given)
- Fe(III)hydroxamate is linked to TSH58p_30200 [fhuC]/TSH58p_30260 [fhuC] (relation type not given)
- Adenosine/Inosine/Uridine is linked to the complex of TSH58p_06120 [nupC]/TSH58p_20560 [nupC] + TSH58p_06125 [nupB] (relation type not given)
- Zinc cation is linked to the complex of TSH58p_01480 [znuC]/TSH58p_11225 [znuC] + TSH58p_01485 [znuA] (relation type not given)
- Zinc cation/Manganese/Fe2+ is linked to the complex of TSH58p_11770 [troB] + TSH58p_11760 [troD] (relation type not given)
- AI-2/D-Ribose/D-Xylose is linked to TSH58p_31485 [rbsA] (relation type not given)
- D-Galactofuranose is linked to TSH58p_21345 [ytfR] (relation type not given)
- sn-Glycerol 3-phosphate is linked to the complex of TSH58p_09725 [ugpC] + TSH58p_09735 [ugpA] (relation type not given)
- Glycerol is linked to TSH58p_00730 [glpS] (relation type not given)

## Genes
- TSH58p_00410: ABC transporter ATP-binding protein [K01995]
- TSH58p_01330: branched-chain amino acid ABC transporter permease [K01995, K01998]
- TSH58p_01385: branched-chain amino acid ABC transporter permease [K01995, K01998]
- TSH58p_03180: ABC transporter ATP-binding protein [K01995]
- TSH58p_04125: ABC transporter ATP-binding protein [K01995]
- TSH58p_04820: ABC transporter ATP-binding protein [K01995]
- TSH58p_06395: ABC transporter ATP-binding protein [K01995, K01998]
- TSH58p_08260: ABC transporter ATP-binding protein [K01995]
- TSH58p_13775: ABC transporter ATP-binding protein [K01995]
- TSH58p_15005: ABC transporter ATP-binding protein [K01995]
- TSH58p_19440: ABC transporter ATP-binding protein [K01995]
- TSH58p_19505: ABC transporter ATP-binding protein [K01995]
- TSH58p_19625: ABC transporter ATP-binding protein [K01995]
- TSH58p_22930: ABC transporter ATP-binding protein [K01995]
- TSH58p_23615: ABC transporter ATP-binding protein [K01995]
- TSH58p_24025: ABC transporter ATP-binding protein [K01995]
- TSH58p_24180: ABC transporter ATP-binding protein [K01995]
- TSH58p_30440: ABC transporter ATP-binding protein [K01995]
- TSH58p_31185: ABC transporter ATP-binding protein [K01995]
- TSH58p_32515: branched-chain amino acid ABC transporter ATP-binding protein [K01995]
- TSH58p_00435: ABC transporter ATP-binding protein [K01996]
- TSH58p_01325: ABC transporter ATP-binding protein [K01996]
- TSH58p_01380: ABC transporter ATP-binding protein [K01996]
- livF (TSH58p_03175): branched-chain amino acid ABC transporter ATP-binding protein [K01996]
- TSH58p_04130: ABC transporter ATP-binding protein [K01996]
- TSH58p_04815: ABC transporter ATP-binding protein [K01996]
- TSH58p_06390: ABC transporter ATP-binding protein [K01996]
- TSH58p_08255: ABC transporter ATP-binding protein [K01996]
- TSH58p_13770: ABC transporter ATP-binding protein [K01996]
- TSH58p_15000: ABC transporter ATP-binding protein [K01996]
- TSH58p_19435: ABC transporter ATP-binding protein [K01996]
- TSH58p_19510: ABC transporter ATP-binding protein [K01996]
- livF (TSH58p_19620): branched-chain amino acid ABC transporter ATP-binding protein [K01996]
- livF (TSH58p_22925): branched-chain amino acid ABC transporter ATP-binding protein [K01996]
- TSH58p_23620: ABC transporter ATP-binding protein [K01996]
- TSH58p_24020: ABC transporter ATP-binding protein [K01996]
- livF (TSH58p_24480): ABC transporter ATP-binding protein [K01996]
- TSH58p_30435: ABC transporter ATP-binding protein [K01996]
- TSH58p_31180: ABC transporter ATP-binding protein [K01996]
- TSH58p_32510: ABC transporter ATP-binding protein [K01996]
- TSH58p_00420: branched-chain amino acid ABC transporter permease [K01997]
- TSH58p_01335: branched-chain amino acid ABC transporter permease [K01997]
- TSH58p_01390: branched-chain amino acid ABC transporter permease [K01997]
- TSH58p_03190: branched-chain amino acid ABC transporter permease [K01997]
- TSH58p_04140: branched-chain amino acid ABC transporter permease [K01997]
- TSH58p_04830: branched-chain amino acid ABC transporter permease LivH [K01997]
- TSH58p_06400: branched-chain amino acid ABC transporter permease [K01997]
- TSH58p_08270: branched-chain amino acid ABC transporter permease [K01997]
- TSH58p_13200: branched-chain amino acid ABC transporter permease [K01997]
- TSH58p_13800: branched-chain amino acid ABC transporter permease [K01997]
- TSH58p_15010: ABC transporter permease [K01997, K01998]
- TSH58p_19450: branched-chain amino acid ABC transporter permease [K01997]
- TSH58p_19495: branched-chain amino acid ABC transporter permease [K01997]
- TSH58p_19635: branched-chain amino acid ABC transporter permease [K01997]
- TSH58p_22940: branched-chain amino acid ABC transporter permease [K01997]
- TSH58p_23625: branched-chain amino acid ABC transporter permease [K01997]
- TSH58p_24010: branched-chain amino acid ABC transporter permease [K01997]
- TSH58p_24190: branched-chain amino acid ABC transporter permease [K01997]
- TSH58p_30450: branched-chain amino acid ABC transporter permease [K01997]
- TSH58p_31195: branched-chain amino acid ABC transporter permease [K01997]
- TSH58p_32525: branched-chain amino acid ABC transporter permease [K01997]
- TSH58p_00425: branched-chain amino acid ABC transporter permease [K01998]
- TSH58p_03185: branched-chain amino acid ABC transporter permease [K01998]
- TSH58p_04145: branched-chain amino acid ABC transporter permease [K01998]
- TSH58p_04825: branched-chain amino acid ABC transporter permease [K01998]
- TSH58p_08265: ABC transporter permease [K01998]
- TSH58p_13780: branched-chain amino acid ABC transporter permease [K01998]
- TSH58p_19445: branched-chain amino acid ABC transporter permease [K01998]
- TSH58p_19500: branched-chain amino acid ABC transporter permease [K01998]
- TSH58p_19630: branched-chain amino acid ABC transporter permease [K01998]
- TSH58p_22935: branched-chain amino acid ABC transporter permease [K01998]
- TSH58p_23630: branched-chain amino acid ABC transporter permease [K01998]
- TSH58p_24005: branched-chain amino acid ABC transporter permease [K01998]
- TSH58p_24185: branched-chain amino acid ABC transporter [K01998]
- TSH58p_30445: amino acid ABC transporter permease [K01998]
- TSH58p_31190: branched-chain amino acid ABC transporter permease [K01998]
- TSH58p_32520: branched-chain amino acid ABC transporter permease [K01998]
- TSH58p_00430: branched-chain amino acid ABC transporter substrate-binding protein [K01999]
- TSH58p_01340: hypothetical protein [K01999]
- TSH58p_01395: amino acid-binding protein [K01999]
- TSH58p_03195: amino acid ABC transporter substrate-binding protein [K01999]
- TSH58p_04135: ABC transporter permease [K01999]
- TSH58p_04805: branched chain amino acid ABC transporter substrate-binding protein [K01999]
- TSH58p_06405: ABC transporter substrate-binding protein [K01999]
- TSH58p_08250: hypothetical protein [K01999]
- TSH58p_10735: branched chain amino acid ABC transporter substrate-binding protein [K01999]
- TSH58p_12635: ABC transporter permease [K01999]
- TSH58p_13805: ABC transporter substrate-binding protein [K01999]
- TSH58p_15015: ABC transporter substrate-binding protein [K01999]
- TSH58p_19455: ABC transporter substrate-binding protein [K01999]
- TSH58p_19490: branched chain amino acid ABC transporter substrate-binding protein [K01999]
- TSH58p_19640: amino acid ABC transporter substrate-binding protein [K01999]
- TSH58p_22945: ABC transporter substrate-binding protein [K01999]
- TSH58p_23610: ABC transporter permease [K01999]
- TSH58p_24015: ABC transporter permease [K01999]
- TSH58p_24205: branched-chain amino acid ABC transporter [K01999]
- TSH58p_30430: hypothetical protein [K01999]
- TSH58p_31025: ABC transporter permease [K01999]
- TSH58p_31200: amino acid ABC transporter [K01999]
- TSH58p_32445: ABC transporter permease [K01999]
- TSH58p_32530: branched-chain amino acid ABC transporter substrate-binding protein [K01999]
- TSH58p_02390: glycine betaine/L-proline ABC transporter ATP-binding protein [K02000; EC 7.6.2.9]
- TSH58p_00995: sulfate ABC transporter ATP-binding protein [K02010; EC 7.2.2.7]
- TSH58p_19975: polyamine ABC transporter ATP-binding protein [K02010; EC 7.2.2.7]
- TSH58p_22475: Fe3+/spermidine/putrescine ABC transporter ATP-binding protein [K02010; EC 7.2.2.7]
- TSH58p_27670: spermidine/putrescine ABC transporter ATP-binding protein [K02010; EC 7.2.2.7]
- TSH58p_31875: ABC transporter ATP-binding protein [K02010; EC 7.2.2.7]
- TSH58p_01000: ABC transporter substrate-binding protein [K02011]
- TSH58p_01005: ABC transporter substrate-binding protein [K02012]
- TSH58p_31870: iron ABC transporter substrate-binding protein [K02012]
- modC (TSH58p_23250): molybdenum ABC transporter ATP-binding protein [K02017; EC 7.3.2.5]
- modA (TSH58p_23260): molybdate ABC transporter substrate-binding protein [K02020]
- TSH58p_11690: phosphate ABC transporter ATP-binding protein [K02036; EC 7.3.2.1]
- pstC (TSH58p_11680): phosphate transport system permease protein [K02037]
- pstA (TSH58p_11685): phosphate transport system permease protein [K02038]
- TSH58p_24960: sulfate ABC transporter ATP-binding protein [K02045; EC 7.3.2.3]
- cysT (TSH58p_24970): sulfate/thiosulfate transport system permease protein [K02046]
- cysW (TSH58p_24965): sulfate/thiosulfate transport system permease protein [K02047]
- TSH58p_04005: ABC transporter ATP-binding protein [K02065]
- TSH58p_04010: ABC transporter permease [K02066]
- ccmA (TSH58p_12130): heme ABC exporter ATP-binding protein CcmA [K02193; EC 7.6.2.5]
- ccmB (TSH58p_12135): heme exporter protein B [K02194]
- ccmD (TSH58p_12085): heme exporter protein D [K02196]
- TSH58p_01465: macrolide ABC transporter permease/ATP-binding protein MacB [K05685; EC 7.6.2.-]
- TSH58p_09735: glycerol-3-phosphate transporter permease [K05814]
- TSH58p_09725: sn-glycerol-3-phosphate ABC transporter ATP-binding protein UgpC [K05816; EC 7.6.2.10]
- TSH58p_28610: ABC transporter substrate-binding protein [K05845]
- TSH58p_28620: ABC transporter [K05847; EC 7.6.2.9]
- lptB (TSH58p_25875): LPS export ABC transporter ATP-binding protein [K06861; EC 7.5.2.5]
- lptF (TSH58p_24170): lipopolysaccharide export system permease protein [K07091]
- TSH58p_16755: toluene tolerance protein [K07323]
- TSH58p_18290: ABC transporter ATP-binding protein [K09691; EC 7.5.2.14]
- TSH58p_18415: sugar ABC transporter ATP-binding protein [K09691; EC 7.5.2.14]
- ftsE (TSH58p_27385): cell division transport system ATP-binding protein [K09812]
- TSH58p_01485: ABC transporter substrate-binding protein [K09815]
- TSH58p_01480: manganese ABC transporter ATP-binding protein [K09817; EC 7.2.2.20]
- TSH58p_11225: zinc ABC transporter ATP-binding protein ZnuC [K09817; EC 7.2.2.20]
- TSH58p_04305: amino acid ABC transporter substrate-binding protein [K09969]
- TSH58p_04315: amino acid ABC transporter permease [K09971]
- TSH58p_04320: ABC transporter ATP-binding protein [K09972; EC 7.4.2.1]
- artP (TSH58p_31445): arginine transporter ATP-binding subunit [K10004; EC 7.4.2.1]
- TSH58p_12115: histidine/lysine/arginine/ornithine ABC transporter ATP-binding protein HisP [K10021; EC 7.4.2.1]
- TSH58p_31485: ABC transporter ATP-binding protein [K10441; EC 7.5.2.7]
- TSH58p_21345: sugar ABC transporter ATP-binding protein [K10820; EC 7.5.2.9]
- TSH58p_10365: ABC transporter [K10823, K15583]
- TSH58p_30200: iron-hydroxamate transporter ATP-binding subunit [K10829; EC 7.2.2.16]
- TSH58p_30260: iron ABC transporter substrate-binding protein [K10829; EC 7.2.2.16]
- tauB (TSH58p_30915): taurine transporter ATP-binding subunit [K10831; EC 7.6.2.7]
- TSH58p_11560: ABC transporter ATP-binding protein [K11072; EC 7.6.2.11]
- TSH58p_04570: putrescine ABC transporter permease PotI [K11074]
- TSH58p_04580: polyamine ABC transporter ATP-binding protein [K11076; EC 7.6.2.16]
- TSH58p_29485: ABC transporter permease [K11085; EC 7.5.2.6]
- TSH58p_11760: zinc ABC transporter permease [K11709]
- TSH58p_11770: manganese ABC transporter ATP-binding protein [K11710; EC 7.2.2.5]
- lptG (TSH58p_28265): lipopolysaccharide export system permease protein [K11720]
- urtA (TSH58p_14935): urea transport system substrate-binding protein [K11959]
- urtA (TSH58p_22965): urea transport system substrate-binding protein [K11959]
- urtA (TSH58p_22990): urea transport system substrate-binding protein [K11959]
- urtB (TSH58p_14940): urea transport system permease protein [K11960]
- urtB (TSH58p_22985): urea transport system permease protein [K11960]
- urtC (TSH58p_14945): urea transport system permease protein [K11961]
- urtC (TSH58p_22980): urea transport system permease protein [K11961]
- urtD (TSH58p_14950): urea transport system ATP-binding protein [K11962]
- urtD (TSH58p_22975): urea transport system ATP-binding protein [K11962]
- urtE (TSH58p_14955): urea transport system ATP-binding protein [K11963]
- urtE (TSH58p_22970): urea transport system ATP-binding protein [K11963]
- TSH58p_29375: peptide ABC transporter permease [K12369]
- dppD (TSH58p_29385): dipeptide transport system ATP-binding protein [K12371]
- TSH58p_13455: microcin ABC transporter ATP-binding protein [K13896]
- tauA (TSH58p_30910): taurine transport system substrate-binding protein [K15551]
- TSH58p_03825: ABC transporter [K15555; EC 7.6.2.14]
- TSH58p_05420: mannosyltransferase [K15555; EC 7.6.2.14]
- TSH58p_09095: sulfonate ABC transporter ATP-binding protein [K15555; EC 7.6.2.14]
- TSH58p_26160: ABC transporter [K15555; EC 7.6.2.14]
- TSH58p_28990: ABC transporter [K15555; EC 7.6.2.14]
- TSH58p_30885: ABC transporter ATP-binding protein [K15555; EC 7.6.2.14]
- TSH58p_25555: nitrate ABC transporter substrate-binding protein [K15576]
- TSH58p_25550: nitrate ABC transporter permease [K15577]
- TSH58p_25545: nitrate/sulfonate/bicarbonate ABC transporter ATP-binding protein [K15578; EC 7.3.2.4]
- TSH58p_10355: peptide ABC transporter permease [K15581]
- TSH58p_10360: peptide ABC transporter permease [K15582]
- TSH58p_00730: ABC transporter ATP-binding protein [K17324]
- TSH58p_24975: ABC transporter permease [K23163]
- TSH58p_06125: sugar ABC transporter permease [K23535]
- TSH58p_06120: ABC transporter permease [K23536]
- TSH58p_20560: ABC transporter permease [K23536]
